EMBL GEMs Clostridium botulinum A str Hall: Transport, Outer Membrane
Organism: Clostridium botulinum A str Hall
12 reactions and 2 genes.
The model file names no subsystems; reactions are grouped by the subsystem or pathway that their identifiers have in BiGG, VMH, KEGG or MetaCyc, so a group may be only a fragment of its pathway.

1. 4-hydroxybenzaldehyde transport via diffusion (extracellular to periplasm) (4HBALDtex)
   4-Hydroxybenzaldehyde [extracellular space] <-> 4-Hydroxybenzaldehyde [periplasm]
   Genes: YP_001388364.1

2. 4-Hydroxybenzoate transport (extracellular) (4HBZtex)
   4-Hydroxybenzoate [extracellular space] <-> 4-Hydroxybenzoate [periplasm]
   Genes: YP_001388364.1

3. Arsenate transporter (extracellular to periplasm) (ASO4tex)
   Arsenate [extracellular space] <-> Arsenate [periplasm]
   Genes: YP_001388364.1

4. Benzaldehyde transport via diffusion (Extra-organism to periplasm) (BZALtex)
   Benzaldehyde [periplasm] <-> Benzaldehyde [extracellular space]
   Genes: YP_001388364.1

5. Fe-enterobactin transport via ton system (extracellular) (FEENTERtonex)
   Fe-enterobactin [extracellular space] + H+ [periplasm] -> H+ [cytosol] + Fe-enterobactin [periplasm]

6. Guanine transport via diffusion (extracellular to periplasm) (GUAtex)
   Guanine [extracellular space] <-> Guanine [periplasm]
   Genes: YP_001388364.1

7. 4-hydroxyphenylacetate transport via diffusion (extracellular to periplasm) (HPAtex)
   4-Hydroxyphenylacetate [extracellular space] <-> 4-Hydroxyphenylacetate [periplasm]
   Genes: YP_001387804.1

8. MaltoseMaltotriose transport via diffusion (extracellular to periplasm) irreversible (MALTtexi)
   Maltose [extracellular space] -> Maltose [periplasm]

9. Oxalate:Formate antiporter (extracellular to periplasm) (OXFOtex)
   Oxalate [extracellular space] <-> Oxalate [periplasm]
   Genes: YP_001388364.1

10. Protoheme transport irreversible out via diffusion (periplasm to extracellular) (PHEMEtiex)
   Protoheme [periplasm] -> Protoheme [extracellular space]

11. Salmochelin S4 Fe III transport via ton system extracellular (SALCHS4FEtonex)
   H+ [periplasm] + Salmochelin-S4-Fe-III [extracellular space] -> H+ [cytosol] + Salmochelin-S4-Fe-III [periplasm]

12. Toluene  outer membrane porin transport (TOLtex)
   Toluene [extracellular space] <-> Toluene [periplasm]
   Genes: YP_001388364.1